One subsystem of Vibrio-natriegens-CCUG16371-LB (27410/27410-2020-group-project-group-7_vibrio-natriegens), a genome-scale metabolic model of Vibrio natriegens: 8 reactions and 6 genes.
The model file names no subsystems; reactions are grouped by the subsystem or pathway that their identifiers have in BiGG, VMH, KEGG or MetaCyc, so a group may be only a fragment of its pathway.

1. D Lysine2 oxoglutarate aminotransferase
   2-Oxoglutarate + D-Lysine <-> D-Glutamate + 6-Amino-2-oxohexanoate  (cytosol)
   Genes: WP_081281074.1

2. D Lysinepyruvate aminotransferase
   Pyruvate + D-Lysine <-> D-Alanine + 6-Amino-2-oxohexanoate  (cytosol)
   Genes: WP_081281074.1

3. Lysine oxygenase, EC 1.13.12.2
   L-Lysine + O2 -> CO2 + H+ + H2O + 5-Aminopentanamide  (cytosol)

4. APENTAMAH, EC 3.5.1.30
   H2O + 5-Aminopentanamide -> 5-Aminopentanoate + Ammonia  (cytosol)
   Genes: WP_014230963.1

5. 5-aminopentanoate:2-oxoglutarate aminotransferase, EC 2.6.1.48
   2-Oxoglutarate + 5-Aminopentanoate <-> L-Glutamate + 5-Oxopentanoate  (cytosol)
   Genes: WP_065303882.1

6. Glutarate-semialdehyde:NAD+ oxidoreductase, EC 1.2.1.20
   H2O + NAD+ + 5-Oxopentanoate -> 2 H+ + NADH + Glutarate  (cytosol)
   Genes: WP_014233736.1 or WP_065303803.1

7. Glutaryl-CoA synthetase, EC 6.2.1.6
   ATP + CoA + Glutarate -> ADP + Phosphate + Glutaryl-CoA  (cytosol)
   Genes: WP_014231153.1

8. Glutaryl-CoA dehydrogenase (citosol), EC 1.3.99.7
   FAD + H+ + Glutaryl-CoA -> Crotonoyl-CoA + CO2 + FADH2  (cytosol)

Subsystem: Lysine metabolism